Pyrimidine metabolism - Rhodoferax sp. GW822-FHT02A01
KEGG pathway rhog00240
Organism: Rhodoferax sp. GW822-FHT02A01 (Prokaryotes > Bacteria > Betaproteobacteria > Rhodoferax)
The steps and any description are KEGG's general ones. This genome's genes are matched to them by orthology.
Only part of this genome's gene assignments is listed here.
Class: Metabolism > Nucleotide metabolism

Pyrimidine ribonucleotide biosynthesis, UMP => UDP/UTP,CDP/CTP (module M00052, partly present):
1) UMP <=> UDP. ATP + UMP <=> ADP + UDP (R00158, EC 2.7.4.22). Catalysed by uridylate kinase: pyrH (AAGF34_17780).
2) UDP <=> UTP. ATP + UDP <=> ADP + UTP (R00156, EC 2.7.4.6). Catalysed by nucleoside-diphosphate kinase: ndk (AAGF34_19900).
3) UTP => CTP. Reaction R00571 or R00573.
4) CTP <=> CDP. ATP + CDP <=> ADP + CTP (R00570, EC 2.7.4.6). Catalysed by nucleoside-diphosphate kinase: ndk.

Further reactions:
- L-Glutamine => Carbamoyl phosphate. 2 ATP + L-Glutamine + HCO3- + H2O <=> 2 ADP + Orthophosphate + L-Glutamate + Carbamoyl phosphate (R00575, EC 6.3.5.5). Catalysed by carbamoyl-phosphate synthase large subunit: carB (AAGF34_17860).
- Orotate + 5-Phospho-alpha-D-ribose 1-diphosphate <=> Orotidine 5'-phosphate. Orotidine 5'-phosphate + Diphosphate <=> Orotate + 5-Phospho-alpha-D-ribose 1-diphosphate (R01870, EC 2.4.2.10). Catalysed by orotate phosphoribosyltransferase: pyrE (AAGF34_05935).
- dUDP <=> dUTP. ATP + dUDP <=> ADP + dUTP (R02331, EC 2.7.4.6). Catalysed by nucleoside-diphosphate kinase: ndk.
- dTMP => dTDP. ATP + dTMP <=> ADP + dTDP (R02094, EC 2.7.4.9). Catalysed by dTMP kinase: tmk (AAGF34_20940).
- dTDP <=> dTTP. ATP + dTDP <=> ADP + dTTP (R02093, EC 2.7.4.6). Catalysed by nucleoside-diphosphate kinase: ndk.
- Uridine => UMP. ATP + Uridine <=> ADP + UMP (R00964, EC 2.7.1.48). Catalysed by uridine kinase: udk (AAGF34_23975).
- Uridine => UMP. UTP + Uridine <=> UDP + UMP (R00967). Catalysed by uridine kinase: udk.
- Uridine => UMP. GTP + Uridine <=> GDP + UMP (R00968, EC 2.7.1.48). Catalysed by uridine kinase: udk.
- Uridine => UMP. ITP + Uridine <=> IDP + UMP (R00970). Catalysed by uridine kinase: udk.
- Uridine => UMP. dGTP + Uridine <=> dGDP + UMP (R01880). Catalysed by uridine kinase: udk.
- Uridine => UMP. dTTP + Uridine <=> dTDP + UMP (R02097). Catalysed by uridine kinase: udk.
- Uridine => UMP. dCTP + Uridine <=> dCDP + UMP (R02327). Catalysed by uridine kinase: udk.
- Uridine => UMP. dUTP + Uridine <=> dUDP + UMP (R02332). Catalysed by uridine kinase: udk.
- dUMP => dUDP. ATP + dUMP <=> ADP + dUDP (R02098, EC 2.7.4.9). Catalysed by dTMP kinase: tmk.
- Cytidine => CMP. ATP + Cytidine <=> ADP + CMP (R00513, EC 2.7.1.48). Catalysed by uridine kinase: udk.
- Cytidine => CMP. UTP + Cytidine <=> UDP + CMP (R00516). Catalysed by uridine kinase: udk.
- dCDP <=> dCTP. ATP + dCDP <=> ADP + dCTP (R02326, EC 2.7.4.6). Catalysed by nucleoside-diphosphate kinase: ndk.
- 2'-Deoxy-5-hydroxymethylcytidine-5'-diphosphate => 2'-Deoxy-5-hydroxymethylcytidine-5'-triphosphate. 2'-Deoxy-5-hydroxymethylcytidine-5'-diphosphate + ATP <=> 2'-Deoxy-5-hydroxymethylcytidine-5'-triphosphate + ADP (R00139, EC 2.7.4.6). Catalysed by nucleoside-diphosphate kinase: ndk.
- dCTP => dUTP. dCTP + H2O <=> dUTP + Ammonia (R02325, EC 3.5.4.13). Catalysed by dCTP deaminase: dcd (AAGF34_15585).
- Cytidine => CMP. GTP + Cytidine <=> GDP + CMP (R00517, EC 2.7.1.48). Catalysed by uridine kinase: udk.
- Cytidine => CMP. dATP + Cytidine <=> dADP + CMP (R01548). Catalysed by uridine kinase: udk.
- Cytidine => CMP. dGTP + Cytidine <=> dGDP + CMP (R02091). Catalysed by uridine kinase: udk.
- Cytidine => CMP. dCTP + Cytidine <=> dCDP + CMP (R02371). Catalysed by uridine kinase: udk.
- Cytidine => CMP. dUTP + Cytidine <=> dUDP + CMP (R02372). Catalysed by uridine kinase: udk.
